Terpenoid backbone biosynthesis in Levilactobacillus brevis
Subsystem of Lactobacillus brevis strain 100D8 (Tjmoutinho/Lactobacillus), a genome-scale metabolic model of Levilactobacillus brevis. It holds 9 reactions and 9 genes.
The model file names no subsystems; reactions are grouped by the subsystem or pathway that their identifiers have in BiGG, VMH, KEGG or MetaCyc, so a group may be only a fragment of its pathway.

1. ATP:(R)-mevalonate 5-phosphotransferase, EC 2.7.1.36
   ATP + Mevalonic acid ⇌ ADP + H+ + 5-phosphomevalonate  (cytosol)
   Genes: 1580__SBML_DOTySBML_DOT__peg_._1950 or 1580__SBML_DOTySBML_DOT__peg_._675

2. ATP:(R)-5-phosphomevalonate phosphotransferase, EC 2.7.4.2
   ATP + H+ + 5-phosphomevalonate ⇌ ADP + 5-diphosphomevalonate  (cytosol)
   Genes: 1580__SBML_DOTySBML_DOT__peg_._1948

3. ATP:(R)-5-diphosphomevalonate carboxy-lyase (adding ATP; isopentenyl-diphosphate-forming), EC 4.1.1.33
   ATP + 5-diphosphomevalonate → ADP + Phosphate + CO2 + Isopentenyldiphosphate  (cytosol)
   Genes: 1580__SBML_DOTySBML_DOT__peg_._1949

4. trans,trans-Farnesyl-diphosphate:isopentenyl-diphosphate farnesyltranstransferase, EC 2.5.1.29
   Isopentenyldiphosphate + Farnesyldiphosphate → PPi + H+ + Geranylgeranyl diphosphate  (cytosol)
   Genes: 1580__SBML_DOTySBML_DOT__peg_._133

5. Isopentenyl-diphosphate delta3-delta2-isomerase, EC 5.3.3.2
   Isopentenyldiphosphate ⇌ DMAPP  (cytosol)
   Genes: 1580__SBML_DOTySBML_DOT__peg_._1947

6. Dimethylallyl-diphosphate:isopentenyl-diphosphate, EC 2.5.1.1
   Isopentenyldiphosphate + DMAPP → PPi + H+ + Geranyldiphosphate  (cytosol)
   Genes: 1580__SBML_DOTySBML_DOT__peg_._1833

7. Geranyl-diphosphate:isopentenyl-diphosphate geranyltrans-transferase, EC 2.5.1.10
   Isopentenyldiphosphate + Geranyldiphosphate → PPi + H+ + Farnesyldiphosphate  (cytosol)
   Genes: 1580__SBML_DOTySBML_DOT__peg_._1833 or 1580__SBML_DOTySBML_DOT__peg_._1833

8. Undecaprenyl diphosphate synthase, EC 2.5.1.31
   8 Isopentenyldiphosphate + Farnesyldiphosphate ⇌ 8 PPi + 8 H+ + Bactoprenyl diphosphate  (cytosol)
   Genes: 1580__SBML_DOTySBML_DOT__peg_._2122

9. (R)-Mevalonate:NAD+ oxidoreductase (CoA-acetylating), EC 1.1.1.88
   2 NAD + CoA + Mevalonic acid ⇌ 2 NADH + 2 H+ + HMG-CoA  (cytosol)
   Genes: 1580__SBML_DOTySBML_DOT__peg_._1298